Biosynthesis of secondary metabolites - Methanococcoides burtonii (part 2 of 2)
KEGG pathway mbu01110
Organism: Methanococcoides burtonii (Prokaryotes > Archaea > Methanobacteriota > Methanococcoides)
The steps and any description are KEGG's general ones. This genome's genes are matched to them by orthology.

[Further reactions]
Citrate <=> cis-Aconitate. Citrate <=> cis-Aconitate + H2O (R01325, EC 4.2.1.3). Catalysed by aconitate hydratase 2 / 2-methylisocitrate dehydratase: acnB (Mbur_0316).
cis-Aconitate <=> Isocitrate. Isocitrate <=> cis-Aconitate + H2O (R01900, EC 4.2.1.3). Catalysed by aconitate hydratase 2 / 2-methylisocitrate dehydratase: acnB.
L-Aspartate <=> beta-Alanine. L-Aspartate <=> beta-Alanine + CO2 (R00489, EC 4.1.1.11). Catalysed by tyrosine decarboxylase / aspartate 1-decarboxylase: Mbur_1732.
L-Arogenate <=> L-Phenylalanine. L-Arogenate <=> L-Phenylalanine + H2O + CO2 (R00691, EC 4.2.1.51). Catalysed by prephenate dehydratase: Mbur_0806.
Acetate <=> Acetyl-CoA. ATP + Acetate + CoA <=> AMP + Diphosphate + Acetyl-CoA (R00235, EC 6.2.1.1). Catalysed by acetyl-CoA synthetase: Mbur_0608, Mbur_0999, Mbur_1137.
L-Aspartate <=> Oxaloacetate. L-Aspartate + 2-Oxoglutarate <=> Oxaloacetate + L-Glutamate (R00355, EC 2.6.1.1). Catalysed by aspartate aminotransferase: Mbur_0428, Mbur_1888.
Glycerone phosphate <=> sn-Glycerol 1-phosphate. sn-Glycerol 1-phosphate + NAD+ <=> Glycerone phosphate + NADH + H+ (R05679, EC 1.1.1.261). Catalysed by glycerol-1-phosphate dehydrogenase [NAD(P)+]: Mbur_1032.
sn-Glycerol 1-phosphate <=> 3-(O-Geranylgeranyl)-sn-glycerol 1-phosphate. Geranylgeranyl diphosphate + sn-Glycerol 1-phosphate <=> Diphosphate + 3-(O-Geranylgeranyl)-sn-glycerol 1-phosphate (R04158, EC 2.5.1.41). Catalysed by phosphoglycerol geranylgeranyltransferase: Mbur_1652.
3-(O-Geranylgeranyl)-sn-glycerol 1-phosphate <=> 2,3-Bis-(O-geranylgeranyl)-sn-glycerol 1-phosphate. Geranylgeranyl diphosphate + 3-(O-Geranylgeranyl)-sn-glycerol 1-phosphate <=> Diphosphate + 2,3-Bis-(O-geranylgeranyl)-sn-glycerol 1-phosphate (R04520, EC 2.5.1.42). Catalysed by geranylgeranylglycerol-phosphate geranylgeranyltransferase: Mbur_1679, Mbur_1782, Mbur_2065.
2,3-Bis-(O-geranylgeranyl)-sn-glycerol 1-phosphate <=> CDP-2,3-bis-(O-geranylgeranyl)-sn-glycerol. CTP + 2,3-Bis-(O-geranylgeranyl)-sn-glycerol 1-phosphate <=> Diphosphate + CDP-2,3-bis-(O-geranylgeranyl)-sn-glycerol (R08966, EC 2.7.7.67). Catalysed by CDP-2,3-bis-(O-geranylgeranyl)-sn-glycerol synthase: Mbur_1051.
CDP-2,3-bis-(O-geranylgeranyl)-sn-glycerol <=> 2,3-Bis-(O-geranylgeranyl)-sn-glycero-1-phospho-L-serine. CDP-2,3-bis-(O-geranylgeranyl)-sn-glycerol + L-Serine <=> CMP + 2,3-Bis-(O-geranylgeranyl)-sn-glycero-1-phospho-L-serine (R10255, EC 2.7.8.38). Catalysed by archaetidylserine synthase: Mbur_0786, Mbur_2198.
2,3-Bis-(O-geranylgeranyl)-sn-glycerol 1-phosphate <=> 2,3-Bis-(O-phytanyl)-sn-glycerol 1-phosphate. 2,3-Bis-(O-phytanyl)-sn-glycerol 1-phosphate + 8 NAD+ <=> 2,3-Bis-(O-geranylgeranyl)-sn-glycerol 1-phosphate + 8 NADH + 8 H+ (R10325, EC 1.3.1.101). Catalysed by digeranylgeranylglycerophospholipid reductase: Mbur_0303, Mbur_0369, Mbur_0939, Mbur_1077, Mbur_1308.
2,3-Bis-(O-geranylgeranyl)-sn-glycerol 1-phosphate <=> 2,3-Bis-(O-phytanyl)-sn-glycerol 1-phosphate. 2,3-Bis-(O-phytanyl)-sn-glycerol 1-phosphate + 8 NADP+ <=> 2,3-Bis-(O-geranylgeranyl)-sn-glycerol 1-phosphate + 8 NADPH + 8 H+ (R10326, EC 1.3.1.101). Catalysed by digeranylgeranylglycerophospholipid reductase: Mbur_0303, Mbur_0369, Mbur_0939, Mbur_1077, Mbur_1308.
2,3-Bis-(O-geranylgeranyl)-sn-glycerol 1-phosphate <=> 2,3-Bis-(O-phytanyl)-sn-glycerol 1-phosphate. 2,3-Bis-(O-phytanyl)-sn-glycerol 1-phosphate + Acceptor <=> 2,3-Bis-(O-geranylgeranyl)-sn-glycerol 1-phosphate + Reduced acceptor (R10331, EC 1.3.7.11). Catalysed by digeranylgeranylglycerophospholipid reductase: Mbur_0303, Mbur_0369, Mbur_0939, Mbur_1077, Mbur_1308.
Glycerone phosphate <=> sn-Glycerol 1-phosphate. sn-Glycerol 1-phosphate + NADP+ <=> Glycerone phosphate + NADPH + H+ (R05680, EC 1.1.1.261). Catalysed by glycerol-1-phosphate dehydrogenase [NAD(P)+]: Mbur_1032.
Pyruvate <=> Phosphoenolpyruvate. ATP + Pyruvate + H2O <=> AMP + Phosphoenolpyruvate + Orthophosphate (R00199, EC 2.7.9.2). Catalysed by pyruvate, water dikinase: Mbur_0799.
Pyruvate <=> Phosphoenolpyruvate. ATP + Pyruvate <=> ADP + Phosphoenolpyruvate (R00200, EC 2.7.1.40). Catalysed by pyruvate kinase: Mbur_0469.
Pyruvate <=> Acetyl-CoA. 2 Reduced ferredoxin + Acetyl-CoA + CO2 + 2 H+ <=> 2 Oxidized ferredoxin + Pyruvate + CoA (R01196, EC 1.2.7.1, 1.2.7.11). Catalysed by pyruvate ferredoxin oxidoreductase alpha subunit: porA (Mbur_2157); pyruvate ferredoxin oxidoreductase beta subunit: Mbur_2158; pyruvate ferredoxin oxidoreductase delta subunit: Mbur_2156; pyruvate ferredoxin oxidoreductase gamma subunit: Mbur_2155; 2-oxoglutarate/2-oxoacid ferredoxin oxidoreductase subunit alpha: Mbur_0890; 2-oxoglutarate/2-oxoacid ferredoxin oxidoreductase subunit beta: Mbur_0889.
4-Coumarate <=> 4-Hydroxystyrene. 4-Coumarate <=> 4-Hydroxystyrene + CO2 (R02952, EC 4.1.1.102). Catalysed by flavin prenyltransferase: Mbur_1414.
L-Tyrosine <=> 3-(4-Hydroxyphenyl)pyruvate. L-Tyrosine + 2-Oxoglutarate <=> 3-(4-Hydroxyphenyl)pyruvate + L-Glutamate (R00734, EC 2.6.1.1, 2.6.1.9). Catalysed by aspartate aminotransferase: Mbur_0428, Mbur_1888; histidinol-phosphate aminotransferase: hisC.
L-Tyrosine <=> Tyramine. L-Tyrosine <=> Tyramine + CO2 (R00736, EC 4.1.1.25). Catalysed by tyrosine decarboxylase / aspartate 1-decarboxylase: Mbur_1732.
Geranylgeranyl diphosphate <=> all-trans-Pentaprenyl diphosphate. Geranylgeranyl diphosphate + Isopentenyl diphosphate <=> all-trans-Pentaprenyl diphosphate + Diphosphate (R07475, EC 2.5.1.81). Catalysed by geranylfarnesyl diphosphate synthase: gds (Mbur_1235).
(S)-2-Acetolactate <=> (R)-Acetoin. (S)-2-Acetolactate <=> (R)-Acetoin + CO2 (R02948, EC 4.1.1.5). Catalysed by acetolactate decarboxylase: Mbur_1014.
2-Oxoglutarate <=> (R)-2-Hydroxybutane-1,2,4-tricarboxylate. Acetyl-CoA + H2O + 2-Oxoglutarate <=> (R)-2-Hydroxybutane-1,2,4-tricarboxylate + CoA (R00271, EC 2.3.3.14). Catalysed by methanogen homocitrate synthase: cimA (Mbur_0854).
(R)-2-Hydroxybutane-1,2,4-tricarboxylate <=> (Z)-But-1-ene-1,2,4-tricarboxylate. (R)-2-Hydroxybutane-1,2,4-tricarboxylate <=> (Z)-But-1-ene-1,2,4-tricarboxylate + H2O (R03444, EC 4.2.1.114). Catalysed by methanogen homoaconitase large subunit: hacA (Mbur_2263); methanogen homoaconitase small subunit: Mbur_1578.
2-Oxoglutarate <=> Succinyl-CoA. 2 Reduced ferredoxin + Succinyl-CoA + CO2 + 2 H+ <=> 2 Oxidized ferredoxin + 2-Oxoglutarate + CoA (R01197, EC 1.2.7.11, 1.2.7.3). Catalysed by 2-oxoglutarate/2-oxoacid ferredoxin oxidoreductase subunit alpha: Mbur_0890; 2-oxoglutarate/2-oxoacid ferredoxin oxidoreductase subunit beta: Mbur_0889.
L-Glutamate <=> 2-Oxoglutarate. 2 L-Glutamate + NADP+ <=> L-Glutamine + 2-Oxoglutarate + NADPH + H+ (R00114, EC 1.4.1.13). Catalysed by glutamate synthase (NADPH) small chain: Mbur_1328.
L-Glutamate <=> L-Glutamyl 5-phosphate. ATP + L-Glutamate <=> ADP + L-Glutamyl 5-phosphate (R00239, EC 2.7.2.11). Catalysed by glutamate 5-kinase: proB (Mbur_2415).
L-Glutamate <=> N-Acetyl-L-glutamate. Acetyl-CoA + L-Glutamate <=> CoA + N-Acetyl-L-glutamate (R00259, EC 2.3.1.1). Catalysed by amino-acid N-acetyltransferase: Mbur_0051, Mbur_1430; glutamate N-acetyltransferase / amino-acid N-acetyltransferase: Mbur_1340.
N-Acetyl-L-glutamate <=> N-Acetyl-L-glutamate 5-phosphate. ATP + N-Acetyl-L-glutamate <=> ADP + N-Acetyl-L-glutamate 5-phosphate (R02649, EC 2.7.2.8). Catalysed by acetylglutamate kinase: Mbur_0056.
Uroporphyrinogen I <=> Coproporphyrinogen I. Uroporphyrinogen I <=> Coproporphyrinogen I + 4 CO2 (R04972, EC 4.1.1.37). Catalysed by uroporphyrinogen decarboxylase: mtbA.
Protoporphyrin <=> Magnesium protoporphyrin. ATP + Protoporphyrin + Magnesium cation + H2O <=> ADP + Orthophosphate + Magnesium protoporphyrin + 2 H+ (R03877, EC 6.6.1.1). Catalysed by magnesium chelatase subunit I: bchI (Mbur_1433).
3-Phospho-D-glycerate <=> 3-Phospho-D-glyceroyl phosphate. ATP + 3-Phospho-D-glycerate <=> ADP + 3-Phospho-D-glyceroyl phosphate (R01512, EC 2.7.2.3). Catalysed by phosphoglycerate kinase: Mbur_1345.
3-Phospho-D-glycerate <=> 3-Phosphonooxypyruvate. 3-Phospho-D-glycerate + NAD+ <=> 3-Phosphonooxypyruvate + NADH + H+ (R01513, EC 1.1.1.95). Catalysed by D-3-phosphoglycerate dehydrogenase / 2-oxoglutarate reductase: serA (Mbur_2385).
L-Serine <=> O-Phospho-L-serine. O-Phospho-L-serine + H2O <=> L-Serine + Orthophosphate (R00582, EC 3.1.3.3). Catalysed by phosphoserine phosphatase: Mbur_0935.
2-(2'-Methylthio)ethylmalic acid <=> 3-(2'-Methylthio)ethylmalic acid (R08620, EC 4.2.1.170). Catalysed by 3-isopropylmalate/(R)-2-methylmalate dehydratase large subunit: hacA.
2-Oxo-5-methylthiopentanoic acid <=> Homomethionine. 2-Oxo-5-methylthiopentanoic acid + L-Amino acid <=> Homomethionine + 2-Oxo acid (R08622, EC 2.6.1.-). Catalysed by branched-chain amino acid aminotransferase: ilvE.
L-Homocysteine <=> L-Methionine. 5-Methyltetrahydropteroyltri-L-glutamate + L-Homocysteine <=> Tetrahydropteroyltri-L-glutamate + L-Methionine (R04405, EC 2.1.1.14). Catalysed by 5-methyltetrahydropteroyltriglutamate--homocysteine methyltransferase: Mbur_1754.
2-Phospho-D-glycerate <=> Phosphoenolpyruvate. 2-Phospho-D-glycerate <=> Phosphoenolpyruvate + H2O (R00658, EC 4.2.1.11). Catalysed by enolase 1/2/3: Mbur_1687.
2-Phospho-D-glycerate <=> 3-Phospho-D-glycerate (R01518, EC 5.4.2.12). Catalysed by 2,3-bisphosphoglycerate-independent phosphoglycerate mutase: Mbur_1914; 2,3-bisphosphoglycerate-independent phosphoglycerate mutase: Mbur_1982.
Ammonia <=> L-Glutamine. L-Glutamine + H2O <=> L-Glutamate + Ammonia (R00256, EC 3.5.1.2, 6.3.5.5). Catalysed by carbamoyl-phosphate synthase large subunit: carB; carbamoyl-phosphate synthase small subunit: carA; phosphoribosylformylglycinamidine synthase subunit PurQ / glutaminase: purQ (Mbur_0461).
L-Proline <=> (S)-1-Pyrroline-5-carboxylate. L-Proline + NAD+ <=> (S)-1-Pyrroline-5-carboxylate + NADH + H+ (R01248, EC 1.5.1.2). Catalysed by pyrroline-5-carboxylate reductase: proC (Mbur_2111).
L-Proline <=> (S)-1-Pyrroline-5-carboxylate. L-Proline + NADP+ <=> (S)-1-Pyrroline-5-carboxylate + NADPH + H+ (R01251, EC 1.5.1.2). Catalysed by pyrroline-5-carboxylate reductase: proC.
Phosphatidylserine <=> Phosphatidylethanolamine. Phosphatidylserine <=> Phosphatidylethanolamine + CO2 (R02055, EC 4.1.1.65). Catalysed by phosphatidylserine decarboxylase: Mbur_2197.
ADP <=> ATP. ATP + NDP <=> ADP + Nucleoside triphosphate (R00331, EC 2.7.4.6). Catalysed by nucleoside-diphosphate kinase: Mbur_0222.
L-Glutamate 5-semialdehyde <=> L-Glutamyl 5-phosphate. L-Glutamate 5-semialdehyde + Orthophosphate + NADP+ <=> L-Glutamyl 5-phosphate + NADPH + H+ (R03313, EC 1.2.1.41). Catalysed by glutamate-5-semialdehyde dehydrogenase: proA (Mbur_2416).
N-Acetyl-L-glutamate 5-semialdehyde <=> N-Acetyl-L-glutamate 5-phosphate. N-Acetyl-L-glutamate 5-semialdehyde + Orthophosphate + NADP+ <=> N-Acetyl-L-glutamate 5-phosphate + NADPH + H+ (R03443, EC 1.2.1.38). Catalysed by N-acetyl-gamma-glutamyl-phosphate reductase: Mbur_1342.
L-Ornithine <=> Putrescine. L-Ornithine <=> Putrescine + CO2 (R00670, EC 4.1.1.17). Catalysed by ornithine decarboxylase: Mbur_1867.
D-Fructose 1,6-bisphosphate <=> Glycerone phosphate + D-Glyceraldehyde 3-phosphate (R01068, EC 4.1.2.13). Catalysed by fructose-bisphosphate aldolase, class II: Mbur_1969; fructose-bisphosphate aldolase / 2-amino-3,7-dideoxy-D-threo-hept-6-ulosonate synthase: Mbur_0917, Mbur_2001.
D-Glyceraldehyde 3-phosphate <=> Glycerone phosphate (R01015, EC 5.3.1.1). Catalysed by triosephosphate isomerase (TIM): Mbur_1995.
D-Glyceraldehyde 3-phosphate <=> 3-Phospho-D-glyceroyl phosphate. D-Glyceraldehyde 3-phosphate + Orthophosphate + NAD+ <=> 3-Phospho-D-glyceroyl phosphate + NADH + H+ (R01061, EC 1.2.1.59). Catalysed by glyceraldehyde-3-phosphate dehydrogenase (NAD(P)+) (phosphorylating): Mbur_0851.
D-Glyceraldehyde 3-phosphate <=> 3-Phospho-D-glyceroyl phosphate. D-Glyceraldehyde 3-phosphate + Orthophosphate + NADP+ <=> 3-Phospho-D-glyceroyl phosphate + NADPH + H+ (R01063, EC 1.2.1.59). Catalysed by glyceraldehyde-3-phosphate dehydrogenase (NAD(P)+) (phosphorylating): Mbur_0851.
D-Ribose 5-phosphate <=> 5-Phospho-alpha-D-ribose 1-diphosphate. ATP + D-Ribose 5-phosphate <=> AMP + 5-Phospho-alpha-D-ribose 1-diphosphate (R01049, EC 2.7.6.1). Catalysed by ribose-phosphate pyrophosphokinase: Mbur_1877.
D-Ribose 5-phosphate <=> D-Ribulose 5-phosphate (R01056, EC 5.3.1.6). Catalysed by ribose 5-phosphate isomerase A: Mbur_0773.
D-Fructose 6-phosphate <=> D-Fructose 1,6-bisphosphate. D-Fructose 1,6-bisphosphate + H2O <=> D-Fructose 6-phosphate + Orthophosphate (R00762, EC 3.1.3.11). Catalysed by fructose-1,6-bisphosphatase II: Mbur_1354.
L-Aspartate 4-semialdehyde + 6-Deoxy-5-ketofructose 1-phosphate <=> 2-Amino-3,7-dideoxy-D-threo-hept-6-ulosonic acid. L-Aspartate 4-semialdehyde + 6-Deoxy-5-ketofructose 1-phosphate <=> 2-Amino-3,7-dideoxy-D-threo-hept-6-ulosonic acid + Hydroxypyruvaldehyde phosphate (R08568, EC 2.2.1.10). Catalysed by fructose-bisphosphate aldolase / 2-amino-3,7-dideoxy-D-threo-hept-6-ulosonate synthase: Mbur_0917, Mbur_2001.
2-Amino-3,7-dideoxy-D-threo-hept-6-ulosonic acid <=> 3-Dehydroquinate. 2-Amino-3,7-dideoxy-D-threo-hept-6-ulosonic acid + H2O + NAD+ <=> 3-Dehydroquinate + Ammonia + NADH + H+ (R08569, EC 1.4.1.24). Catalysed by 3-dehydroquinate synthase II: Mbur_2000.
D-Fructose 6-phosphate <=> D-Fructose 1,6-bisphosphate. ADP + D-Fructose 6-phosphate <=> AMP + D-Fructose 1,6-bisphosphate (R05805, EC 2.7.1.146). Catalysed by ADP-dependent phosphofructokinase/glucokinase: Mbur_1338, Mbur_1339.
D-Mannose 1-phosphate <=> NDP-D-mannose (R11429). Catalysed by NDP-mannose synthase: Mbur_1584.
Sirohydrochlorin <=> Nickel-sirohydrochlorin. Sirohydrochlorin + Nickel(2+) <=> Nickel-sirohydrochlorin + 2 H+ (R11626, EC 4.99.1.11). Catalysed by sirohydrochlorin cobalto/nickelchelatase: cbiXS (Mbur_1035).
Nickel-sirohydrochlorin <=> Nickel-sirohydrochlorin a,c-diamide. Nickel-sirohydrochlorin + 2 ATP + 2 L-Glutamine + 2 H2O <=> Nickel-sirohydrochlorin a,c-diamide + 2 ADP + 2 L-Glutamate + 2 Orthophosphate (R11627, EC 6.3.5.12). Catalysed by Ni-sirohydrochlorin a,c-diamide synthase: cbiA_cobB (Mbur_1039).
Nickel-sirohydrochlorin a,c-diamide <=> 15,17(3)-Seco-F430-17(3)-acid. ATP + Nickel-sirohydrochlorin a,c-diamide + 3 Reduced acceptor + H2O <=> ADP + Orthophosphate + 15,17(3)-Seco-F430-17(3)-acid + 3 Acceptor (R11628, EC 6.3.3.7). Catalysed by Ni-sirohydrochlorin a,c-diamide reductive cyclase subunit CfbC: Mbur_1038; Ni-sirohydrochlorin a,c-diamide reductive cyclase subunit CfbD: Mbur_1037.
15,17(3)-Seco-F430-17(3)-acid <=> Coenzyme F430. 15,17(3)-Seco-F430-17(3)-acid + ATP <=> Coenzyme F430 + ADP + Orthophosphate (R11629, EC 6.4.1.9). Catalysed by coenzyme F430 synthetase: Mbur_1036.
Indole <=> L-Tryptophan. L-Serine + Indole <=> L-Tryptophan + H2O (R00674, EC 4.2.1.20). Catalysed by tryptophan synthase alpha chain: trpA; tryptophan synthase beta chain: trpB1; tryptophan synthase beta chain: trpB2.
L-Arginine <=> Agmatine. L-Arginine <=> Agmatine + CO2 (R00566, EC 4.1.1.19). Catalysed by arginine decarboxylase: Mbur_1870.
Agmatine <=> Putrescine. Agmatine + H2O <=> Putrescine + Urea (R01157, EC 3.5.3.11). Catalysed by agmatinase: Mbur_1896.
Prephenate <=> 3-(4-Hydroxyphenyl)pyruvate. Prephenate + NAD+ <=> 3-(4-Hydroxyphenyl)pyruvate + CO2 + NADH + H+ (R01728, EC 1.3.1.12). Catalysed by prephenate dehydrogenase: Mbur_1997.
Isocitrate <=> 2-Oxoglutarate. Isocitrate + NAD+ <=> 2-Oxoglutarate + CO2 + NADH + H+ (R00709, EC 1.1.1.41). Catalysed by isocitrate dehydrogenase (NAD+): Mbur_1073.
(S)-Malate <=> Fumarate. (S)-Malate <=> Fumarate + H2O (R01082, EC 4.2.1.2). Catalysed by fumarate hydratase subunit alpha: Mbur_0250; fumarate hydratase subunit beta: Mbur_0251.
D-Glucose 1-phosphate <=> alpha-D-Glucose 6-phosphate (R00959, EC 5.4.2.2). Catalysed by phosphomannomutase / phosphoglucomutase: Mbur_2115.
alpha-D-Glucose 6-phosphate <=> beta-D-Glucose 6-phosphate (R02739, EC 5.3.1.9). Catalysed by glucose-6-phosphate isomerase, archaeal: Mbur_1503.
alpha-D-Glucose 6-phosphate <=> beta-D-Fructose 6-phosphate (R02740, EC 5.3.1.9). Catalysed by glucose-6-phosphate isomerase, archaeal: Mbur_1503.
alpha-D-Glucose 6-phosphate <=> D-Fructose 6-phosphate (R13199, EC 5.3.1.9). Catalysed by glucose-6-phosphate isomerase, archaeal: Mbur_1503.
D-Glucose 1-phosphate <=> D-Glucose 6-phosphate (R08639, EC 5.4.2.2). Catalysed by phosphomannomutase / phosphoglucomutase: Mbur_2115.
D-Glucose 6-phosphate <=> D-Fructose 6-phosphate (R00771, EC 5.3.1.9). Catalysed by glucose-6-phosphate isomerase, archaeal: Mbur_1503.
D-Glucose 6-phosphate <=> 1D-myo-Inositol 3-phosphate (R07324, EC 5.5.1.4). Catalysed by myo-inositol-1-phosphate synthase: Mbur_2381.
1D-myo-Inositol 3-phosphate <=> myo-Inositol. 1D-myo-Inositol 3-phosphate + H2O <=> myo-Inositol + Orthophosphate (R01187, EC 3.1.3.25). Catalysed by myo-inositol-1(or 4)-monophosphatase: Mbur_0852.
Starch <=> Maltose + Dextrin. Starch <=> Dextrin + Maltose (R02112, EC 3.2.1.1). Catalysed by alpha-amylase: Mbur_0436; alpha-amylase: Mbur_0437.
Maltodextrin <=> Maltose. Maltodextrin + H2O <=> Maltose (R11262, EC 3.2.1.1). Catalysed by alpha-amylase: Mbur_0436; alpha-amylase: Mbur_0437.
L-Homoserine <=> O-Succinyl-L-homoserine. Succinyl-CoA + L-Homoserine <=> CoA + O-Succinyl-L-homoserine (R01777, EC 2.3.1.46). Catalysed by homoserine O-acetyltransferase/O-succinyltransferase: Mbur_0798.
Succinate <=> Fumarate. Quinone + Succinate <=> Hydroquinone + Fumarate (R02164, EC 1.3.5.1). Catalysed by succinate dehydrogenase iron-sulfur subunit: Mbur_0094.
AMP <=> ADP. ATP + AMP <=> 2 ADP (R00127, EC 2.7.4.3). Catalysed by adenylate kinase: Mbur_0025; adenylate kinase: Mbur_2367.
IMP <=> 1-(5'-Phosphoribosyl)-5-formamido-4-imidazolecarboxamide. IMP + H2O <=> 1-(5'-Phosphoribosyl)-5-formamido-4-imidazolecarboxamide (R01127, EC 3.5.4.10). Catalysed by phosphoribosylaminoimidazolecarboxamide formyltransferase / IMP cyclohydrolase: Mbur_1928.
Xanthosine 5'-phosphate <=> Xanthosine. Xanthosine 5'-phosphate + H2O <=> Xanthosine + Orthophosphate (R02719, EC 3.1.3.5). Catalysed by 5'/3'-nucleotidase: surE (Mbur_2188).
L-Asparagine <=> L-Aspartate. ATP + L-Aspartate + L-Glutamine + H2O <=> AMP + Diphosphate + L-Asparagine + L-Glutamate (R00578, EC 6.3.5.4). Catalysed by asparagine synthase (glutamine-hydrolysing): Mbur_0465, Mbur_1580.
5-Phosphoribosylamine <=> 5-Phospho-alpha-D-ribose 1-diphosphate. 5-Phosphoribosylamine + Diphosphate + L-Glutamate <=> L-Glutamine + 5-Phospho-alpha-D-ribose 1-diphosphate + H2O (R01072, EC 2.4.2.14). Catalysed by amidophosphoribosyltransferase: purF (Mbur_2179).
L-Leucine <=> 4-Methyl-2-oxopentanoate. L-Leucine + 2-Oxoglutarate <=> 4-Methyl-2-oxopentanoate + L-Glutamate (R01090, EC 2.6.1.42). Catalysed by branched-chain amino acid aminotransferase: ilvE.
beta-D-Glucose <=> beta-D-Glucose 6-phosphate. beta-D-Glucose + ADP <=> beta-D-Glucose 6-phosphate + AMP (R09086, EC 2.7.1.147). Catalysed by ADP-dependent phosphofructokinase/glucokinase: Mbur_1338, Mbur_1339.
N-Acetylornithine <=> N-Acetyl-L-glutamate 5-semialdehyde. N-Acetylornithine + 2-Oxoglutarate <=> N-Acetyl-L-glutamate 5-semialdehyde + L-Glutamate (R02283, EC 2.6.1.11). Catalysed by acetylornithine/N-succinyldiaminopimelate aminotransferase: Mbur_2204.
5-Phosphoribosylamine <=> 5'-Phosphoribosylglycinamide. ATP + 5-Phosphoribosylamine + Glycine <=> ADP + Orthophosphate + 5'-Phosphoribosylglycinamide (R04144, EC 6.3.4.13). Catalysed by phosphoribosylamine---glycine ligase: purD (Mbur_1056).
5'-Phosphoribosylglycinamide <=> 5'-Phosphoribosyl-N-formylglycinamide. 10-Formyltetrahydrofolate + 5'-Phosphoribosylglycinamide <=> Tetrahydrofolate + 5'-Phosphoribosyl-N-formylglycinamide (R04325, EC 2.1.2.2). Catalysed by phosphoribosylglycinamide formyltransferase 1: purN (Mbur_1812).
5'-Phosphoribosyl-N-formylglycinamide <=> 2-(Formamido)-N1-(5'-phosphoribosyl)acetamidine. ATP + 5'-Phosphoribosyl-N-formylglycinamide + L-Glutamine + H2O <=> ADP + Orthophosphate + 2-(Formamido)-N1-(5'-phosphoribosyl)acetamidine + L-Glutamate (R04463, EC 6.3.5.3). Catalysed by phosphoribosylformylglycinamidine synthase subunit PurS: Mbur_0462; phosphoribosylformylglycinamidine synthase subunit PurQ / glutaminase: purQ; phosphoribosylformylglycinamidine synthase subunit PurL: purL (Mbur_2051).
2-(Formamido)-N1-(5'-phosphoribosyl)acetamidine <=> Aminoimidazole ribotide. ATP + 2-(Formamido)-N1-(5'-phosphoribosyl)acetamidine <=> ADP + Orthophosphate + Aminoimidazole ribotide (R04208, EC 6.3.3.1). Catalysed by phosphoribosylformylglycinamidine cyclo-ligase: purM (Mbur_1979).
5-Carboxyamino-1-(5-phospho-D-ribosyl)imidazole <=> 1-(5-Phospho-D-ribosyl)-5-amino-4-imidazolecarboxylate (R07405, EC 5.4.99.18). Catalysed by 5-(carboxyamino)imidazole ribonucleotide mutase: purE (Mbur_0877).
1-(5-Phospho-D-ribosyl)-5-amino-4-imidazolecarboxylate <=> 1-(5'-Phosphoribosyl)-5-amino-4-(N-succinocarboxamide)-imidazole. ATP + 1-(5-Phospho-D-ribosyl)-5-amino-4-imidazolecarboxylate + L-Aspartate <=> ADP + Orthophosphate + 1-(5'-Phosphoribosyl)-5-amino-4-(N-succinocarboxamide)-imidazole (R04591, EC 6.3.2.6). Catalysed by phosphoribosylaminoimidazole-succinocarboxamide synthase: purC (Mbur_2042).
1-(5'-Phosphoribosyl)-5-amino-4-(N-succinocarboxamide)-imidazole <=> 1-(5'-Phosphoribosyl)-5-amino-4-imidazolecarboxamide. 1-(5'-Phosphoribosyl)-5-amino-4-(N-succinocarboxamide)-imidazole <=> Fumarate + 1-(5'-Phosphoribosyl)-5-amino-4-imidazolecarboxamide (R04559, EC 4.3.2.2). Catalysed by adenylosuccinate lyase: purB (Mbur_1160).
1-(5'-Phosphoribosyl)-5-amino-4-imidazolecarboxamide <=> 1-(5'-Phosphoribosyl)-5-formamido-4-imidazolecarboxamide. 10-Formyltetrahydrofolate + 1-(5'-Phosphoribosyl)-5-amino-4-imidazolecarboxamide <=> Tetrahydrofolate + 1-(5'-Phosphoribosyl)-5-formamido-4-imidazolecarboxamide (R04560, EC 2.1.2.3). Catalysed by phosphoribosylaminoimidazolecarboxamide formyltransferase / IMP cyclohydrolase: Mbur_1928.
1-(5'-Phosphoribosyl)-5-amino-4-imidazolecarboxamide <=> 1-(5'-Phosphoribosyl)-5-formamido-4-imidazolecarboxamide. Formate + ATP + 1-(5'-Phosphoribosyl)-5-amino-4-imidazolecarboxamide <=> ADP + Orthophosphate + 1-(5'-Phosphoribosyl)-5-formamido-4-imidazolecarboxamide (R06975, EC 6.3.4.23). Catalysed by 5-formaminoimidazole-4-carboxamide-1-(beta)-D-ribofuranosyl 5'-monophosphate synthetase: purP (Mbur_1029), purP (Mbur_1626).
Homoisocitrate <=> (Z)-But-1-ene-1,2,4-tricarboxylate. Homoisocitrate <=> (Z)-But-1-ene-1,2,4-tricarboxylate + H2O (R04371, EC 4.2.1.114). Catalysed by methanogen homoaconitase large subunit: hacA; methanogen homoaconitase small subunit: Mbur_1578.
alpha-D-Glucose <=> alpha-D-Glucose 6-phosphate. alpha-D-Glucose + ADP <=> alpha-D-Glucose 6-phosphate + AMP (R09085, EC 2.7.1.147). Catalysed by ADP-dependent phosphofructokinase/glucokinase: Mbur_1338, Mbur_1339.
UDP-glucose <=> D-Glucose 1-phosphate. UTP + D-Glucose 1-phosphate <=> Diphosphate + UDP-glucose (R00289, EC 2.7.7.9). Catalysed by UTP--glucose-1-phosphate uridylyltransferase: Mbur_1612.

[Other genes on the map]
Mbur_0966: Pyruvate phosphate dikinase [K01006; EC 2.7.9.1]

[Modules complete in this genome]
Valine/isoleucine biosynthesis, pyruvate => valine / 2-oxobutanoate => isoleucine (M00019)
Cysteine biosynthesis, serine => cysteine (M00021)
Tryptophan biosynthesis, chorismate => tryptophan (M00023)
C10-C20 isoprenoid biosynthesis, bacteria (M00364)
C10-C20 isoprenoid biosynthesis, archaea (M00365)
Leucine biosynthesis, 2-oxoisovalerate => 2-oxoisocaproate (M00432)
C5 isoprenoid biosynthesis, mevalonate pathway, archaea (M00849)
dTDP-L-Rha biosynthesis, Glc-1P => dTDP-L-Rha (M00793)
